Pathway: Degradation of aromatic compounds - Pseudolactococcus raffinolactis
KEGG pathway lrn01220
Organism: Pseudolactococcus raffinolactis (Prokaryotes > Bacteria > Bacilli > Pseudolactococcus)
The steps and any description are KEGG's general ones. This genome's genes are matched to them by orthology.
Class: Pathway map

Reactions
- Catechol => 2-Hydroxymuconate semialdehyde. Catechol + Oxygen <=> 2-Hydroxymuconate semialdehyde (R00816, EC 1.13.11.2). Catalysed by catechol 2,3-dioxygenase: CMV25_07305.
- 2-Hydroxymuconate <=> gamma-Oxalocrotonate (R03966, EC 5.3.2.6). Catalysed by 4-oxalocrotonate tautomerase: CMV25_02185.
- Acetaldehyde => Acetyl-CoA. Acetaldehyde + CoA + NAD+ <=> Acetyl-CoA + NADH + H+ (R00228, EC 1.2.1.10). Catalysed by acetaldehyde dehydrogenase / alcohol dehydrogenase: CMV25_06010.
- 4-Methylcatechol => 2-Hydroxy-5-methyl-cis,cis-muconic semialdehyde. 4-Methylcatechol + Oxygen <=> 2-Hydroxy-5-methyl-cis,cis-muconic semialdehyde (R05295, EC 1.13.11.2). Catalysed by catechol 2,3-dioxygenase: CMV25_07305.
- 2-Hydroxy-5-methyl-cis,cis-muconate <=> 2-Oxo-5-methyl-cis-muconate (R05389, EC 5.3.2.6). Catalysed by 4-oxalocrotonate tautomerase: CMV25_02185.
- 2,3-Dihydroxytoluene => 2-Hydroxy-6-keto-2,4-heptadienoate. 2,3-Dihydroxytoluene + Oxygen <=> 2-Hydroxy-6-keto-2,4-heptadienoate (R04089, EC 1.13.11.2). Catalysed by catechol 2,3-dioxygenase: CMV25_07305.
- 3-Vinylcatechol => 2-Hydroxy-6-oxoocta-2,4,7-trienoate. 3-Vinylcatechol + Oxygen <=> 2-Hydroxy-6-oxoocta-2,4,7-trienoate (R05404, EC 1.13.11.2). Catalysed by catechol 2,3-dioxygenase: CMV25_07305.
- 1-Hydroxymethylnaphthalene => 1-Naphthaldehyde. 1-Hydroxymethylnaphthalene + NAD+ <=> 1-Naphthaldehyde + NADH + H+ (R06917, EC 1.1.1.1). Catalysed by acetaldehyde dehydrogenase / alcohol dehydrogenase: CMV25_06010.
- (2-Naphthyl)methanol => 2-Naphthaldehyde. (2-Naphthyl)methanol + NAD+ <=> 2-Naphthaldehyde + NADH + H+ (R06927, EC 1.1.1.1). Catalysed by acetaldehyde dehydrogenase / alcohol dehydrogenase: CMV25_06010.
